One subsystem of EMBL GEMs Prevotella salivae DSM 15606, a genome-scale metabolic model of Prevotella salivae DSM 15606: 10 reactions and 8 genes.
The model file names no subsystems; reactions are grouped by the subsystem or pathway that their identifiers have in BiGG, VMH, KEGG or MetaCyc, so a group may be only a fragment of its pathway.

reaction | equation | compartment | EC | gene rule | PMID
Alkaline phosphatase  Dihydroneopterin | 2-Amino-4-hydroxy-6-(erythro-1,2,3-trihydroxypropyl)dihydropteridine triphosphate + 3 H2O -> Dihydroneopterin + 2 H+ + 3 Phosphate | cytosol | 3.1.3.1 | WP_081457494.1 | -
Formate-tetrahydrofolate ligase | ATP + Formate + 5,6,7,8-Tetrahydrofolate -> 10-Formyltetrahydrofolate + ADP + Phosphate | cytosol | 6.3.4.3 | WP_007133325.1 or WP_007135730.1 | -
Methenyltetrahydrofolate cyclohydrolase | H2O + 5,10-Methenyltetrahydrofolate <-> 10-Formyltetrahydrofolate + H+ | cytosol | 3.5.4.9 | WP_007133325.1 or WP_007135730.1 | -
Glycolaldehyde dehydrogenase | Glycolaldehyde + H2O + NAD+ -> Glycolate + 2 H+ + NADH | cytosol | 1.2.1.21 | - | -
2-amino-4-hydroxy-6-hydroxymethyldihydropteridine diphosphokinase | ATP + 2 Amino 4 hydroxy 6 hydroxymethyl 7 8 dihydropteridine -> AMP + H+ + 2 Amino 4 hydroxy 6 hydroxymethyl 7 8 dihydropteridine diphosphate | cytosol | - | WP_007134501.1 | -
Dihydropteroate synthase | 4-Aminobenzoate + 2 Amino 4 hydroxy 6 hydroxymethyl 7 8 dihydropteridine diphosphate -> Dihydropteroate + Diphosphate | cytosol | 2.5.1.15 | WP_007134662.1 | -
Methylenetetrahydrofolate dehydrogenase (NADP) | 5,10-Methylenetetrahydrofolate + NADP+ <-> 5,10-Methenyltetrahydrofolate + NADPH | cytosol | 1.5.1.5 | WP_007133325.1 | -
Tetrahydrofolate aminomethyltransferase | H2O + 5,10-Methenyltetrahydrofolate -> 5-Formyltetrahydrofolate + H+ | cytosol | 2.1.2.10 | WP_007133464.1 | -
5 formethyltetrahydrofolate cyclo ligase | 5-Formyltetrahydrofolate + ATP -> ADP + 5,10-Methenyltetrahydrofolate + Phosphate | cytosol | 6.3.3.2 | WP_007134146.1 | -
5 10 methylenetetrahydrofolatereductase  NADPH | 2 H+ + 5,10-Methylenetetrahydrofolate + NADPH -> 5-Methyltetrahydrofolate + NADP+ | cytosol | 1.5.1.20 | WP_007134377.1 | -

Genes: WP_081457494.1, WP_007134662.1, WP_007134146.1, WP_007133325.1, WP_007135730.1, WP_007134501.1, WP_007134377.1, WP_007133464.1

Subsystem: Folate Metabolism